One subsystem of AGORA2 Robinsoniella nov ERR2221391, a genome-scale metabolic model of Robinsoniella nov ERR2221391, version 2.01: 5 reactions and 7 genes.

1. 3-Hydroxyphenylacetate,NADH:oxygen oxidoreductase (3-hydroxylating), EC 1.14.13.3
   3-Hydroxyphenylacetate + H+ + NADH + O2 -> (3,4-dihydroxyphenyl)acetate + H2O + NAD+  (cytosol)
   Genes: ERR2221391.contigs.RAST.CDS.169 or ERR2221391.contigs.RAST.CDS.167

2. 4-hydroxyphenylacetate,nadh[c]:oxygen oxidoreductase (3-hydroxylating), EC 1.14.13.3
   4-hydroxyphenylacetate + H+ + NADH + O2 -> (3,4-dihydroxyphenyl)acetate + H2O + NAD+  (cytosol)
   Genes: ERR2221391.contigs.RAST.CDS.167 or ERR2221391.contigs.RAST.CDS.169

3. prephenate dehydrogenase, EC 1.3.1.12
   NAD+ + Prephenate -> 3-(4-hydroxyphenyl)pyruvate + CO2 + NADH  (cytosol)
   Genes: ERR2221391.contigs.RAST.CDS.907

4. Tyrosine Transaminase, EC 2.6.1.1, 2.6.1.5, 2.6.1.57, 2.6.1.9
   2-Oxoglutarate + L-tyrosine <-> 3-(4-hydroxyphenyl)pyruvate + L-glutamate  (cytosol)
   Genes: (ERR2221391.contigs.RAST.CDS.3074 or ERR2221391.contigs.RAST.CDS.2767 or ERR2221391.contigs.RAST.CDS.1536) or ERR2221391.contigs.RAST.CDS.2767 or (unknown gene and ERR2221391.contigs.RAST.CDS.2768)

5. PrephenateNADP+ oxidoreductase(decarboxylating), EC 1.3.1.13
   NADP+ + Prephenate -> 3-(4-hydroxyphenyl)pyruvate + CO2 + NADPH  (cytosol)
   Genes: ERR2221391.contigs.RAST.CDS.907

Genes: ERR2221391.contigs.RAST.CDS.169, ERR2221391.contigs.RAST.CDS.167, ERR2221391.contigs.RAST.CDS.907, ERR2221391.contigs.RAST.CDS.3074, ERR2221391.contigs.RAST.CDS.2767, ERR2221391.contigs.RAST.CDS.1536, ERR2221391.contigs.RAST.CDS.2768

Subsystem: Tyrosine metabolism